# 2-Oxocarboxylic acid metabolism - Candidatus Fluviicola riflensis
KEGG pathway flu01210
Organism: Candidatus Fluviicola riflensis (Prokaryotes > Bacteria > Bacteroidota > Fluviicola)
The steps and any description are KEGG's general ones. This genome's genes are matched to them by orthology.
Class: Pathway map

2-Oxocarboxylic acids, also called 2-oxo acids and alpha-keto acids, are the most elementary set of metabolites that includes pyruvate (2-oxopropanoate), 2-oxobutanoate, oxaloacetate (2-oxosuccinate) and 2-oxoglutarate. This diagram illustrates the architecture of chain extension and modification reaction modules for 2-oxocarboxylic acids. The chain extension module RM001 is a tricarboxylic pathway where acetyl-CoA derived carbon is used to extend the chain length by one. The chain modification modules RM002 (including RM032) and RM033, together with a reductive amination step (RC00006 or RC00036), generate basic and branched-chain amino acids, respectively. The modification module RM030 is used in the biosynthesis of glucosinolates, a class of plant secondary metabolites, for conversion to oxime followed by addition of thio-glucose moiety. Furthermore, the chain extension from 2-oxoadipate to 2-oxosuberate is followed by coenzyme B biosynthesis in methonogenic archaea.

Citrate cycle, first carbon oxidation, oxaloacetate => 2-oxoglutarate (module M00010, complete in this genome)
1) Oxaloacetate + Acetyl-CoA => Citrate. Citrate + CoA <=> Acetyl-CoA + H2O + Oxaloacetate (R00351, EC 2.3.3.1). Catalysed by citrate synthase: CHH17_04985.
2) Citrate => Isocitrate. Citrate <=> cis-Aconitate + H2O (R01325, EC 4.2.1.3). Catalysed by aconitate hydratase: CHH17_15500. Then: Isocitrate <=> cis-Aconitate + H2O (R01900, EC 4.2.1.3). Catalysed by aconitate hydratase: CHH17_15500. Alternatively: Citrate <=> Isocitrate (R01324, EC 4.2.1.3). Catalysed by aconitate hydratase: CHH17_15500.
3) Isocitrate => 2-Oxoglutarate. Isocitrate + NADP+ <=> Oxalosuccinate + NADPH + H+ (R01899, EC 1.1.1.42). Catalysed by isocitrate dehydrogenase: CHH17_14040. Then: Oxalosuccinate <=> 2-Oxoglutarate + CO2 (R00268, EC 1.1.1.42). Catalysed by isocitrate dehydrogenase: CHH17_14040. Alternatively: Isocitrate + NADP+ <=> 2-Oxoglutarate + CO2 + NADPH + H+ (R00267, EC 1.1.1.42). Catalysed by isocitrate dehydrogenase: CHH17_14040.

Ornithine biosynthesis, glutamate => ornithine (module M00028, partly present)
1) L-Glutamate => N-Acetyl-L-glutamate. Reaction R00259. No gene is listed for this step.
2) N-Acetyl-L-glutamate => N-Acetyl-L-glutamate 5-phosphate. ATP + N-Acetyl-L-glutamate <=> ADP + N-Acetyl-L-glutamate 5-phosphate (R02649, EC 2.7.2.8). Catalysed by acetylglutamate kinase: CHH17_18530.
3) N-Acetyl-L-glutamate 5-phosphate => N-Acetyl-L-glutamate 5-semialdehyde. N-Acetyl-L-glutamate 5-semialdehyde + Orthophosphate + NADP+ <=> N-Acetyl-L-glutamate 5-phosphate + NADPH + H+ (R03443, EC 1.2.1.38). Catalysed by N-acetyl-gamma-glutamyl-phosphate reductase: CHH17_18515.
4) N-Acetyl-L-glutamate 5-semialdehyde => N-Acetylornithine. N-Acetylornithine + 2-Oxoglutarate <=> N-Acetyl-L-glutamate 5-semialdehyde + L-Glutamate (R02283, EC 2.6.1.11). Catalysed by acetylornithine/N-succinyldiaminopimelate aminotransferase: CHH17_18520.
5) N-Acetylornithine => L-Ornithine. N-Acetylornithine + H2O <=> Acetate + L-Ornithine (R00669, EC 3.5.1.16). Catalysed by acetylornithine deacetylase: CHH17_18535.

Further reactions
- 3-Methyl-2-oxobutanoic acid <=> L-Valine. L-Valine + 2-Oxoglutarate <=> 3-Methyl-2-oxobutanoic acid + L-Glutamate (R01214, EC 2.6.1.42). Catalysed by branched-chain amino acid aminotransferase: CHH17_07995, CHH17_08500.
- (S)-3-Methyl-2-oxopentanoic acid <=> L-Isoleucine. L-Isoleucine + 2-Oxoglutarate <=> (S)-3-Methyl-2-oxopentanoic acid + L-Glutamate (R02199, EC 2.6.1.42). Catalysed by branched-chain amino acid aminotransferase: CHH17_07995, CHH17_08500.
- L-Aspartate => 4-Phospho-L-aspartate. ATP + L-Aspartate <=> ADP + 4-Phospho-L-aspartate (R00480, EC 2.7.2.4). Catalysed by aspartate kinase: CHH17_15320.
- 4-Phospho-L-aspartate => L-Aspartate 4-semialdehyde. L-Aspartate 4-semialdehyde + Orthophosphate + NADP+ <=> 4-Phospho-L-aspartate + NADPH + H+ (R02291, EC 1.2.1.11). Catalysed by aspartate-semialdehyde dehydrogenase: CHH17_00340.
- Links 2-Oxoglutarate + L-Phenylalanine and L-Glutamate + Phenylpyruvate. L-Phenylalanine + 2-Oxoglutarate <=> Phenylpyruvate + L-Glutamate (R00694, EC 2.6.1.1). Catalysed by aspartate aminotransferase: CHH17_05655, CHH17_07030, CHH17_13440.
- Links 2-Oxoglutarate + L-Tyrosine and L-Glutamate + 3-(4-Hydroxyphenyl)pyruvate. L-Tyrosine + 2-Oxoglutarate <=> 3-(4-Hydroxyphenyl)pyruvate + L-Glutamate (R00734, EC 2.6.1.1). Catalysed by aspartate aminotransferase: CHH17_05655, CHH17_07030, CHH17_13440.
- 2-Oxoglutarate => Succinyl-CoA. 2-Oxoglutarate + CoA + NAD+ <=> Succinyl-CoA + CO2 + NADH + H+ (R08549, EC 1.2.1.105). Catalysed by 2-oxoglutarate dehydrogenase E1 component: CHH17_17575; dihydrolipoyl dehydrogenase: lpdA (CHH17_02600), lpdA (CHH17_05040), CHH17_09695; 2-oxoglutarate dehydrogenase E2 component (dihydrolipoamide succinyltransferase): CHH17_04635, CHH17_17570.
- 2-Oxoadipate => Glutaryl-CoA. 2-Oxoadipate + CoA + NAD+ <=> Glutaryl-CoA + CO2 + NADH + H+ (R01933, EC 1.2.1.-). Catalysed by dihydrolipoyl dehydrogenase: lpdA, CHH17_09695; 2-oxoglutarate dehydrogenase E2 component (dihydrolipoamide succinyltransferase): CHH17_04635, CHH17_17570.
- Pyruvate => Acetyl-CoA. Pyruvate + CoA + NAD+ <=> Acetyl-CoA + CO2 + NADH + H+ (R00209, EC 1.2.1.104). Catalysed by pyruvate dehydrogenase E1 component subunit alpha: pdhA (CHH17_05115); pyruvate dehydrogenase E1 component subunit beta: CHH17_14350; dihydrolipoyl dehydrogenase: lpdA, CHH17_09695; pyruvate dehydrogenase E2 component (dihydrolipoyllysine-residue acetyltransferase): CHH17_05120.
- 3-Methyl-2-oxobutanoic acid => 2-Methylpropanoyl-CoA. 3-Methyl-2-oxobutanoic acid + CoA + NAD+ <=> 2-Methylpropanoyl-CoA + CO2 + NADH + H+ (R01210, EC 1.2.1.25). Catalysed by dihydrolipoyl dehydrogenase: lpdA, CHH17_09695; 2-oxoisovalerate dehydrogenase E1 component: CHH17_03130, CHH17_11750.
- 2-Oxobutanoate <=> (S)-2-Aminobutanoate. (S)-2-Aminobutanoate + 2-Oxoglutarate <=> 2-Oxobutanoate + L-Glutamate (R10991, EC 2.6.1.42). Catalysed by branched-chain amino acid aminotransferase: CHH17_07995, CHH17_08500.
- (S)-3-Methyl-2-oxopentanoic acid => (S)-2-Methylbutanoyl-CoA. (S)-3-Methyl-2-oxopentanoic acid + CoA + NAD+ <=> (S)-2-Methylbutanoyl-CoA + CO2 + NADH + H+ (R03171, EC 1.2.1.25). Catalysed by dihydrolipoyl dehydrogenase: lpdA, CHH17_09695; 2-oxoisovalerate dehydrogenase E1 component: CHH17_03130, CHH17_11750.
- Oxaloacetate <=> L-Aspartate. L-Aspartate + 2-Oxoglutarate <=> Oxaloacetate + L-Glutamate (R00355, EC 2.6.1.1). Catalysed by aspartate aminotransferase: CHH17_05655, CHH17_07030, CHH17_13440.
- 4-Methyl-2-oxopentanoate <=> L-Leucine. L-Leucine + 2-Oxoglutarate <=> 4-Methyl-2-oxopentanoate + L-Glutamate (R01090, EC 2.6.1.42). Catalysed by branched-chain amino acid aminotransferase: CHH17_07995, CHH17_08500.
- 4-Methyl-2-oxopentanoate => 3-Methylbutanoyl-CoA. 4-Methyl-2-oxopentanoate + CoA + NAD+ <=> 3-Methylbutanoyl-CoA + CO2 + NADH + H+ (R01651, EC 1.2.1.25). Catalysed by dihydrolipoyl dehydrogenase: lpdA, CHH17_09695; 2-oxoisovalerate dehydrogenase E1 component: CHH17_03130, CHH17_11750.
- Links 2-Oxo-5-methylthiopentanoic acid and Homomethionine. 2-Oxo-5-methylthiopentanoic acid + L-Amino acid <=> Homomethionine + 2-Oxo acid (R08622, EC 2.6.1.-). Catalysed by branched-chain amino acid aminotransferase: CHH17_07995, CHH17_08500.
- Links 2-Oxo-6-methylthiohexanoic acid and Dihomomethionine. 2-Oxo-6-methylthiohexanoic acid + L-Amino acid <=> Dihomomethionine + 2-Oxo acid (R08626, EC 2.6.1.-). Catalysed by branched-chain amino acid aminotransferase: CHH17_07995, CHH17_08500.

Modules complete in this genome
- Citrate cycle, first carbon oxidation, oxaloacetate => 2-oxoglutarate (M00010)
- Citrate cycle, second carbon oxidation, 2-oxoglutarate => oxaloacetate (M00011)
- Pyruvate oxidation, pyruvate => acetyl-CoA (M00307)
